# Methane metabolism - Stenotrophomonas sp. LM091
KEGG pathway slm00680
Organism: Stenotrophomonas sp. LM091 (Prokaryotes > Bacteria > other Gammaproteobacteria > Stenotrophomonas)
Derived from the reference map by orthology, which does not show that the pathway is active here.
Class: Metabolism > Energy metabolism

Methane is metabolized principally by methanotrophs and methanogens in the global carbon cycle. Methanotrophs consume methane as the only source of carbon, while methanogens produce methane as a metabolic byproduct. Methylotrophs, which are microorganisms that can obtain energy for growth by oxidizing one-carbon compounds, such as methanol and methane, are situated between methanotrophs and methanogens. Methanogens can obtain energy for growth by converting a limited number of substrates to methane under anaerobic conditions. Three types of methanogenic pathways are known: CO2 to methane, methanol to methane, and acetate to methane. Methanogens use 2-mercaptoethanesulfonate (CoM; coenzyme M) as the terminal methyl carrier in methanogenesis and have four enzymes for CoM biosynthesis. Coenzyme B-Coenzyme M heterodisulfide reductase (Hdr), requiring for the final reaction steps of methanogenic pathway, is divided into two types: cytoplasmic HdrABC in most methanogens and membrane-bound HdrED in Methanosarcina species. In methanotrophs and methyltrophs methane is oxidized to form formaldehyde, which is at the diverging point for further oxidation to CO2 for energy source and assimilation for biosynthesis. There are three pathways that convert formaldehyde to C2 or C3 compounds: serine pathway, ribulose monophosphate pathway, and xylulose monophosphate pathway. The first two pathways are found in prokaryotes and the third is found in yeast. As a special case of methylotrophs, various amines can be used as carbon sources in trimethylamine metabolism.

Serine biosynthesis, glycerate-3P => serine (module M00020, partly present):
(1) 3-Phospho-D-glycerate => 3-Phosphonooxypyruvate. 3-Phospho-D-glycerate + NAD+ <=> 3-Phosphonooxypyruvate + NADH + H+ (R01513, EC 1.1.1.95). Catalysed by D-3-phosphoglycerate dehydrogenase / 2-oxoglutarate reductase: BIZ42_18190.
(2) 3-Phosphonooxypyruvate => O-Phospho-L-serine. O-Phospho-L-serine + 2-Oxoglutarate <=> 3-Phosphonooxypyruvate + L-Glutamate (R04173, EC 2.6.1.52). Catalysed by phosphoserine aminotransferase: BIZ42_02380.
(3) O-Phospho-L-serine => L-Serine. Reaction R00582. No gene is listed for this step.

Further reactions:
  Glycine => L-Serine. 5,10-Methylenetetrahydrofolate + Glycine + H2O <=> Tetrahydrofolate + L-Serine (R00945, EC 2.1.2.1). Catalysed by glycine hydroxymethyltransferase: glyA (BIZ42_12220).
  2-Phospho-D-glycerate <=> Phosphoenolpyruvate. 2-Phospho-D-glycerate <=> Phosphoenolpyruvate + H2O (R00658, EC 4.2.1.11). Catalysed by enolase 1/2/3: BIZ42_16550.
  Phosphoenolpyruvate => Oxaloacetate. Orthophosphate + Oxaloacetate <=> H2O + Phosphoenolpyruvate + CO2 (R00345, EC 4.1.1.31). Catalysed by phosphoenolpyruvate carboxylase: BIZ42_12475.
  Oxaloacetate => (S)-Malate. (S)-Malate + NAD+ <=> Oxaloacetate + NADH + H+ (R00342, EC 1.1.1.37). Catalysed by malate dehydrogenase: BIZ42_13205.
  Acetate <=> Acetyl-CoA. ATP + Acetate + CoA <=> AMP + Diphosphate + Acetyl-CoA (R00235, EC 6.2.1.1). Catalysed by acetyl-CoA synthetase: BIZ42_09105.
  (2R)-3-Sulfolactate => 3-Sulfopyruvate. (2R)-3-Sulfolactate + NAD+ <=> 3-Sulfopyruvate + NADH + H+ (R07136, EC 1.1.1.37). Catalysed by malate dehydrogenase: BIZ42_13205.
  Glycerone phosphate <=> D-Fructose 1,6-bisphosphate. D-Fructose 1,6-bisphosphate <=> Glycerone phosphate + D-Glyceraldehyde 3-phosphate (R01068, EC 4.1.2.13). Catalysed by fructose-bisphosphate aldolase, class I: BIZ42_05610.
  D-Fructose 1,6-bisphosphate => D-Fructose 6-phosphate. D-Fructose 1,6-bisphosphate + H2O <=> D-Fructose 6-phosphate + Orthophosphate (R00762, EC 3.1.3.11). Catalysed by fructose-1,6-bisphosphatase I: BIZ42_09625.
  D-Fructose 6-phosphate => D-Fructose 1,6-bisphosphate. ATP + D-Fructose 6-phosphate <=> ADP + D-Fructose 1,6-bisphosphate (R00756, EC 2.7.1.11). Catalysed by ATP-dependent phosphofructokinase / diphosphate-dependent phosphofructokinase: BIZ42_05985.
  L-Serine => 5,10-Methylenetetrahydromethanopterin. L-Serine + 5,6,7,8-Tetrahydromethanopterin <=> 5,10-Methylenetetrahydromethanopterin + Glycine + H2O (R09099, EC 2.1.2.1). Catalysed by glycine hydroxymethyltransferase: glyA.
  2-Phospho-D-glycerate <=> 3-Phospho-D-glycerate (R01518, EC 5.4.2.11). Catalysed by 2,3-bisphosphoglycerate-dependent phosphoglycerate mutase: gpmA (BIZ42_15075).
  Pyruvate => Phosphoenolpyruvate. ATP + Pyruvate + H2O <=> AMP + Phosphoenolpyruvate + Orthophosphate (R00199, EC 2.7.9.2). Catalysed by pyruvate, water dikinase: BIZ42_01635.
  S-(Hydroxymethyl)glutathione => S-Formylglutathione. S-(Hydroxymethyl)glutathione + NAD+ <=> S-Formylglutathione + NADH + H+ (R06983, EC 1.1.1.284). Catalysed by S-(hydroxymethyl)glutathione dehydrogenase / alcohol dehydrogenase: BIZ42_06535.
  S-Formylglutathione => Formate. S-Formylglutathione + H2O <=> Formate + Glutathione (R00527, EC 3.1.2.12). Catalysed by S-formylglutathione hydrolase: BIZ42_06530.
